C_symbiosum (DriesClose/Validation-PaRMMoSaHN): D-fructuronate degradation
Organism: an organism or community that the file does not name
3 reactions and 5 genes.

- 2-Dehydro-3-deoxy-D-galactonate 6-phosphate ⇌ Pyruvate + Glyceraldehyde3-phosphate in the cytosol. 2-dehydro-3-deoxy-D-galactonate-6-phosphate D-glyceraldehyde-3-phosphate-lyase (pyruvate-forming) (EC 4.1.2.55, 4.1.2.14), encoded by NOEMGP_12775.
- 2-Keto-3-deoxy-6-phosphogluconate ⇌ Pyruvate + Glyceraldehyde3-phosphate in the cytosol. 2-dehydro-3-deoxy-D-gluconate-6-phosphate D-glyceraldehyde-3-phosphate-lyase (EC 4.1.2.55, 4.1.2.14), encoded by NOEMGP_12775.
- (2R)-2-hydroxy-4-oxopentanedioate ⇌ Pyruvate + Glyoxalate in the cytosol. D-4-Hydroxy-2-oxoglutarate glyoxylate-lyase (EC 4.1.1.112, 4.1.1.3, 7.2.4.2), encoded by NOEMGP_03750 and (NOEMGP_03755 or NOEMGP_09870 or NOEMGP_18310).

Genes: NOEMGP_12775, NOEMGP_03750, NOEMGP_03755, NOEMGP_09870, NOEMGP_18310